bc1002 (lanl/metconsin), a genome-scale metabolic model of an organism or community that the file does not name: subsystems with one or two reactions
The model file names no subsystems; reactions are grouped by the subsystem or pathway that their identifiers have in BiGG, VMH, KEGG or MetaCyc, so a group may be only a fragment of its pathway.

Transport, Endoplasmic Reticular
1. H2Ot5 (rxn05319_c0)
   H2O [extracellular space] ⇌ H2O [cytosol]
   Genes: MAKIAIDN_04122

Citric Acid Cycle
1. fumarate reductase (rxn08527_c0), EC 1.3.99.1
   Fumarate + Menaquinol 8 ⇌ Succinate + Menaquinone 8  (cytosol)
   Genes: MAKIAIDN_02569 and MAKIAIDN_02568
2. fumarate reductase (rxn08528_c0), EC 1.3.99.1
   Fumarate + 2-Demethylmenaquinol 8 ⇌ Succinate + 2-Demethylmenaquinone 8  (cytosol)
   Genes: MAKIAIDN_02569 and MAKIAIDN_02568

aerobic respiration I (cytochrome c)
1. fumarate reductase complex (i.e. FRD, involved in anaerobic respiration, repressed in aerobic respiration) (rxn09272_c0), EC 1.3.5.1, 1.3.99.1
   Succinate + Ubiquinone-8 → Fumarate + Ubiquinol-8  (cytosol)
   Genes: MAKIAIDN_02569 and MAKIAIDN_02568

Carbon fixation pathways in prokaryotes
1. Succinate:(acceptor) oxidoreductase (rxn00288_c0), EC 1.3.99.1
   FAD + Succinate + H+ → Fumarate + FADH2  (cytosol)
   Genes: MAKIAIDN_02568 or MAKIAIDN_02569

Transport, Peroxisomal
1. CO2 transporter via diffusion (rxn05467_c0)
   CO2 [extracellular space] ⇌ CO2 [cytosol]
2. Fatty acid (dodecanoate) transport via facilitated irreversible diffusion (extracellular to periplasm) (rxn08318_c0)
   ddca [extracellular space] → ddca [cytosol]

ATP biosynthesis
1. F(1)-ATPase (rxn08173_c0), EC 7.1.2.2, 3.6.3.14
   4 H+ [extracellular space] + ADP [cytosol] + Phosphate [cytosol] → H2O [cytosol] + ATP [cytosol] + 3 H+ [cytosol]

Oxidoreduction of electron transfer metabolites
1. NADH dehydrogenase (ubiquinone-8 & 3.5 protons) (rxn10122_c0), EC 1.6.5.3
   4.5 H+ [cytosol] + Ubiquinone-8 [cytosol] + NADH [cytosol] → NAD [cytosol] + Ubiquinol-8 [cytosol] + 3.5 H+ [extracellular space]

(aminomethyl)phosphonate degradation
1. diphosphate phosphohydrolase (rxn00001_c0), EC 3.6.1.1
   H2O + PPi → 2 Phosphate + H+  (cytosol)
   Genes: MAKIAIDN_02524

Arginine and proline metabolism
1. L-glutamate 5-semialdehyde dehydratase (spontaneous) (rxn02374_c0)
   L-Glutamate5-semialdehyde → H2O + H+ + 1-Pyrroline-5-carboxylate  (cytosol)

Lysine degradation
1. 6-Amino-2-oxohexanoate cyclation (rxn02916_c0)
   2-Oxo-6-aminocaproate → H2O + H+ + delta1-Piperideine-2-carboxylate  (cytosol)

Folate biosynthesis
1. 2-Amino-4-hydroxy-6-(erythro-1,2,3-trihydroxypropyl) dihydropteridine triphosphate phosphohydrolase (alkaline optimum) (rxn03167_c0), EC 3.1.3.1
   3 H2O + 7,8-Dihydroneopterin 3'-triphosphate → 3 Phosphate + 3 H+ + Dihydroneopterin  (cytosol)
   Genes: MAKIAIDN_04797

Valine, leucine and isoleucine biosynthesis
1. 2-Oxo-4-methyl-3-carboxypentanoate decarboxylation (rxn01208_c0)
   H+ + 2-isopropyl-3-oxosuccinate → CO2 + 4MOP  (cytosol)

Tryptophan metabolism
1. rxn02989 (rxn02989_c0)
   2-Amino-3-carboxymuconate semialdehyde → H2O + Quinolinate  (cytosol)

Galactose metabolism
1. N-Acetyl-D-galactosamine 6-phosphate amidohydrolase (rxn03504_c0), EC 3.5.1.25
   H2O + N-Acetyl-D-galactosamine 6-phosphate ⇌ Acetate + D-Galactosamine 6-phosphate  (cytosol)
   Genes: MAKIAIDN_03133 and MAKIAIDN_03135

9-decynoate biosynthesis
1. acyl-[acyl-carrier-protein] synthetase  (n-C10:0) (rxn08021_c0), EC 6.2.1.20
   ATP + Decanoate + ACP → PPi + AMP + H+ + Decanoyl-ACP  (cytosol)
   Genes: MAKIAIDN_00011

L-lysine degradation VII
1. RXN-8243 (rxn24718_c0)
   H2O2 + 2-Oxo-6-aminocaproate → H2O + CO2 + 5-Aminopentanoate  (cytosol)

iron reduction and absorption
1. Fe2+:NAD+ oxidoreductase (rxn00068_c0), EC 1.16.1.7
   H+ + NAD + 2 Fe2+ ⇌ NADH + 2 fe3  (cytosol)

Transport, Nuclear
1. GLUt2 (rxn05297_c0)
   H+ [extracellular space] + L-Glutamate [extracellular space] ⇌ L-Glutamate [cytosol] + H+ [cytosol]
2. Aspartate-H+ symport (rxn05217_c0)
   H+ [extracellular space] + L-Aspartate [extracellular space] ⇌ L-Aspartate [cytosol] + H+ [cytosol]

Alanine, aspartate and glutamate metabolism
1. L-Glutamate:NADP+ oxidoreductase (transaminating) (rxn00085_c0), EC 1.4.1.13
   NADP + 2 L-Glutamate → H+ + NADPH + L-Glutamine + 2-Oxoglutarate  (cytosol)
2. L-glutamine:D-fructose-6-phosphate isomerase (deaminating) (rxn00555_c0), EC 2.6.1.16
   D-fructose-6-phosphate + L-Glutamine → D-Glucosamine phosphate + L-Glutamate  (cytosol)

Carbon fixation in photosynthetic organisms
1. D-Fructose 6-phosphate:D-glyceraldehyde-3-phosphate glycolaldehyde transferase (rxn00785_c0), EC 2.2.1.1
   D-fructose-6-phosphate + Glyceraldehyde3-phosphate → D-Xylulose5-phosphate + D-Erythrose4-phosphate  (cytosol)

Lipid A-core biosynthesis (E. coli K-12)
1. heptosyltransferase I (LPS core synthesis) (rxn08710_c0), EC 2.4.-.-
   kdo2-lipid a + ADP-L-glycero-D-manno-heptose + 3 H+ → heptosyl-kdo2-lipidA + ADP  (cytosol)
2. heptosyltransferase II (LPS core synthesis) (rxn08711_c0), EC 2.-.-.-
   heptosyl-kdo2-lipidA + ADP-L-glycero-D-manno-heptose → ADP + heptosyl-heptosyl-kdo2-lipidA  (cytosol)

Synthesis and degradation of ketone bodies
1. acetyl-CoA:acetoacetyl-CoA C-acetyltransferase (thioester-hydrolysing, carboxymethyl-forming) (rxn01454_c0), EC 4.1.3.5, 2.3.3.10
   H2O + Acetoacetyl-CoA + Acetyl-CoA → H+ + HMG-CoA + CoA  (cytosol)

glycerol degradation I
1. glycerol transport in/out via diffusion reversible (rxn05581_c0)
   Glycerol [extracellular space] → Glycerol [cytosol]

Cofactor and Prosthetic Group Biosynthesis
1. O-Succinylbenzoyl-CoA 1,4-dihydroxy-2-naphthoate-lyase (rxn02898_c0), EC 4.1.3.36
   Succinylbenzoyl-CoA → CoA + 1-4-Dihydroxy-2-naphthoate  (cytosol)
2. S-adenosylmethione:2-demethylmenaquinone methyltransferase (rxn10094_c0)
   2-Demethylmenaquinone 8 + S-Adenosyl-L-methionine → S-Adenosyl-homocysteine + Menaquinone 8 + H+  (cytosol)

Pantothenate and CoA biosynthesis
1. CoA:apo-[acyl-carrier-protein] pantetheinephosphotransferase (rxn06023_c0), EC 2.7.8.-, 2.7.8.7
   apo-ACP + CoA → Adenosine 3-5-bisphosphate + ACP  (cytosol)

Vitamin B6 metabolism
1. ATP:pyridoxal 5'-phosphotransferase (rxn00124_c0), EC 2.7.1.35
   ATP + Pyridoxal → ADP + H+ + Pyridoxal phosphate  (cytosol)

superpathway of chorismate metabolism
1. 1,4-dihydroxy-2-naphthoate octaprenyltransferase (rxn08333_c0), EC 2.5.1.74
   Farnesylfarnesylgeraniol + 1-4-Dihydroxy-2-naphthoate → 2-Demethylmenaquinol 8 + PPi + CO2  (cytosol)

trehalose biosynthesis I
1. UDPglucose:D-glucose-6-phosphate 1-alpha-D-glucosyltransferase (rxn00605_c0), EC 2.4.1.15
   Trehalose 6-phosphate + UDP → D-glucose-6-phosphate + UDP-glucose  (cytosol)

glycine betaine biosynthesis IV (from glycine)
1. S-adenosyl-L-methionine:sarcosine N-methyltransferase (rxn05010_c0), EC 2.1.1.-, 2.1.1.157, 2.1.1.156, 2.1.1.162
   Dimethylglycine + H+ + S-Adenosyl-homocysteine → S-Adenosyl-L-methionine + Sarcosine  (cytosol)

Glutathione metabolism
1. glutathione:NADP+ oxidoreductase (rxn00086_c0), EC 1.8.1.7, 1.6.4.2
   NADPH + H+ + Oxidized glutathione → NADP + 2 GSH  (cytosol)

Cysteine Metabolism
1. Adenosine 3',5'-bisphosphate 3'-phosphohydrolase (rxn00137_c0), EC 3.1.3.7
   H2O + Adenosine 3-5-bisphosphate → AMP + Phosphate  (cytosol)

Alternate Carbon Metabolism
1. UDP-N-acetyl-D-glucosamine pyrophosphohydrolase (periplasm) (rxn09341_c0), EC 3.6.1.45
   2 H+ + N-Acetyl-D-glucosamine1-phosphate + UMP → UDP-N-acetylglucosamine + H2O  (cytosol)

Membrane Lipid Metabolism
1. 3-hydroxy-myristoyl-ACP synthesis (rxn10100_c0)
   NADPH + Dodecanoyl-ACP + Malonyl-acyl-carrierprotein- → ACP + HMA + CO2 + NADP  (cytosol)

Cysteine and methionine metabolism
1. S-Adenosyl-L-homocysteine hydrolase (rxn00141_c0), EC 3.3.1.1
   S-Adenosyl-homocysteine + H2O → Homocysteine + Adenosine  (cytosol)

Transport, Outer Membrane Porin
1. GTP transport via diffusion (extracellular to periplasm) (rxn08680_c0)
   GTP [extracellular space] → GTP [cytosol]

Thiamine metabolism
1. ATP:thiamine diphosphotransferase (rxn00440_c0), EC 2.7.6.2
   ATP + Thiamin → AMP + TPP + H+  (cytosol)

Riboflavin metabolism
1. ATP:riboflavin 5'-phosphotransferase (rxn00392_c0), EC 2.7.1.26
   ATP + Riboflavin → FMN + H+ + ADP  (cytosol)
2. FAD nucleotidohydrolase (rxn00121_c0), EC 3.6.1.9, 3.6.1.18
   AMP + FMN + 2 H+ → FAD + H2O  (cytosol)

Nicotinate and nicotinamide metabolism
1. Nicotinamide-D-ribonucleotide amidohydrolase (rxn01669_c0), EC 3.5.1.42
   H2O + Nicotinamide ribonucleotide → NH3 + Nicotinate ribonucleotide  (cytosol)